Membrane Lipid Metabolism in an organism or community that the file does not name
Subsystem of SRR9274896.asm1 (Gibbons-Lab/2021_microbiome_course_data), a genome-scale metabolic model of an organism or community that the file does not name. It holds 36 reactions and 15 genes.
The model file names no subsystems; reactions are grouped by the subsystem or pathway that their identifiers have in BiGG, VMH, KEGG or MetaCyc, so a group may be only a fragment of its pathway.

1. Acetyl-CoA carboxylase (ACCOAC), EC 6.4.1.2
   Acetyl-CoA + ATP + Bicarbonate → ADP + H+ + Malonyl CoA + Phosphate  (cytosol)
   Genes: k141_1154_2 or k141_1154_3 or k141_891_7 or k141_981_14 or (k141_1154_2 and k141_894_7) or (k141_1420_5 and k141_891_7) or (k141_282_1 and k141_891_7) or (k141_891_7 and k141_891_9) or (k141_891_7 and k141_894_7) or (k141_1420_5 and k141_891_7 and k141_891_9)
   Rhea 11308, 11309; KEGG R00742; MetaNetX MNXR95219

2. Malonyl-CoA-ACP transacylase (MCOATA), EC 2.3.1.-, 2.3.1.0, 2.3.1.39, 2.3.1.85, 2.3.1.86
   Acyl carrier protein + Malonyl CoA ⇌ CoA + Malonyl-[acyl-carrier protein]  (cytosol)
   Genes: k141_609_11 or (k141_1586_5 and k141_609_11)
   KEGG R01626; MetaNetX MNXR101421

3. Acyl-CoA dehydrogenase (hexanoyl-CoA) (ACOAD2f), EC 1.3.99.3
   FAD + Hexanoyl-CoA (n-C6:0CoA) ⇌ FADH2 + Trans-Hex-2-enoyl-CoA  (cytosol)
   Genes: k141_1350_1
   MetaNetX MNXR95303

4. 3-hydroxyacyl-CoA dehydratase (3-hydroxyhexanoyl-CoA) (ECOAH2), EC 4.2.1.17, 4.2.1.74
   (S)-3-Hydroxyhexanoyl-CoA ⇌ H2O + Trans-Hex-2-enoyl-CoA  (cytosol)
   Genes: k141_729_3
   Rhea 30547, 30548; KEGG R04749; MetaNetX MNXR97886

5. Acyl-CoA dehydrogenase (octanoyl-CoA) (ACOAD3f), EC 1.3.3.6, 1.3.8.7, 1.3.8.8, 1.3.99.-, 1.3.99.3
   FAD + Octanoyl-CoA (n-C8:0CoA) ⇌ FADH2 + Trans-Oct-2-enoyl-CoA  (cytosol)
   Genes: k141_1350_1
   Rhea 30943, 30944; KEGG R03777; MetaNetX MNXR95304

6. 3-hydroxyacyl-CoA dehydratase (3-hydroxyoctanoyl-CoA) (ECOAH3), EC 4.2.1.17, 4.2.1.74
   (S)-3-Hydroxyoctanoyl-CoA ⇌ H2O + Trans-Oct-2-enoyl-CoA  (cytosol)
   Genes: k141_729_3
   Rhea 31199, 31200; KEGG R04746; MetaNetX MNXR97888

7. Acyl-CoA dehydrogenase (decanoyl-CoA) (ACOAD4f), EC 1.3.99.3
   Decanoyl-CoA (n-C10:0CoA) + FAD ⇌ Trans-Dec-2-enoyl-CoA + FADH2  (cytosol)
   Genes: k141_1350_1
   MetaNetX MNXR95298

8. 3-hydroxyacyl-CoA dehydratase (3-hydroxydecanoyl-CoA) (ECOAH4), EC 4.2.1.17, 4.2.1.74
   (S)-3-Hydroxydecanoyl-CoA ⇌ Trans-Dec-2-enoyl-CoA + H2O  (cytosol)
   Genes: k141_729_3
   Rhea 31191, 31192; KEGG R04744; MetaNetX MNXR97889

9. Acyl-CoA dehydrogenase (dodecanoyl-CoA) (ACOAD5f), EC 1.3.3.6, 1.3.8.7, 1.3.8.8, 1.3.99.-, 1.3.99.3
   Dodecanoyl-CoA (n-C12:0CoA) + FAD ⇌ Trans-Dodec-2-enoyl-CoA + FADH2  (cytosol)
   Genes: k141_1350_1
   Rhea 31039, 31040; KEGG R03857; MetaNetX MNXR95299

10. 3-hydroxyacyl-CoA dehydratase (3-hydroxydodecanoyl-CoA) (ECOAH5), EC 4.2.1.17, 4.2.1.74
   (S)-3-Hydroxydodecanoyl-CoA ⇌ Trans-Dodec-2-enoyl-CoA + H2O  (cytosol)
   Genes: k141_729_3
   Rhea 31075, 31076; KEGG R04170; MetaNetX MNXR97890

11. Acyl-CoA dehydrogenase (tetradecanoyl-CoA) (ACOAD6f), EC 1.3.3.6, 1.3.8.7, 1.3.8.8, 1.3.8.9, 1.3.99.-, 1.3.99.3
   FAD + Tetradecanoyl-CoA (n-C14:0CoA) ⇌ FADH2 + Trans-Tetradec-2-enoyl-CoA  (cytosol)
   Genes: k141_1350_1
   Rhea 28358, 28359; KEGG R03990; MetaNetX MNXR95300

12. 3-cis-2-trans-enoyl-CoA isomerase (CTECOAI6), EC 5.3.3.8
   Tetradecenoyl-CoA (n-C14:1CoA) ⇌ Trans-Tetradec-2-enoyl-CoA  (cytosol)
   Genes: k141_729_3
   MetaNetX MNXR96940

13. 3-hydroxyacyl-CoA dehydratase (3-hydroxytetradecanoyl-CoA) (ECOAH6), EC 4.2.1.17, 4.2.1.74
   (S)-3-Hydroxytetradecanoyl-CoA ⇌ H2O + Trans-Tetradec-2-enoyl-CoA  (cytosol)
   Genes: k141_729_3
   Rhea 31171, 31172; KEGG R04740; MetaNetX MNXR97891

14. Acyl-CoA dehydrogenase (hexadecanoyl-CoA) (ACOAD7f), EC 1.3.3.6, 1.3.8.7, 1.3.8.8, 1.3.8.9, 1.3.99.-, 1.3.99.3
   FAD + Palmitoyl-CoA (n-C16:0CoA) ⇌ FADH2 + Trans-Hexadec-2-enoyl-CoA  (cytosol)
   Genes: k141_1350_1
   Rhea 30747, 30748; KEGG R01279; MetaNetX MNXR95301

15. 3-cis-2-trans-enoyl-CoA isomerase (CTECOAI7), EC 5.3.3.8
   Hexadecenoyl-CoA (n-C16:1CoA) ⇌ Trans-Hexadec-2-enoyl-CoA  (cytosol)
   Genes: k141_729_3
   MetaNetX MNXR96941

16. 3-hydroxyacyl-CoA dehydratase (3-hydroxyhexadecanoyl-CoA) (ECOAH7), EC 4.2.1.17, 4.2.1.74
   (S)-3-Hydroxyhexadecanoyl-CoA ⇌ H2O + Trans-Hexadec-2-enoyl-CoA  (cytosol)
   Genes: k141_729_3
   Rhea 31163, 31164; KEGG R04738; MetaNetX MNXR97892

17. Acyl-CoA dehydrogenase (octadecanoyl-CoA) (ACOAD8f)
   FAD + Stearoyl-CoA (n-C18:0CoA) ⇌ FADH2 + Trans-Octadec-2-enoyl-CoA  (cytosol)
   Genes: k141_1350_1
   Rhea 40843, 40844; MetaNetX MNXR95317

18. 3-cis-2-trans-enoyl-CoA isomerase (CTECOAI8), EC 5.3.3.8
   Octadecenoyl-CoA (n-C18:1CoA) ⇌ Trans-Octadec-2-enoyl-CoA  (cytosol)
   Genes: k141_729_3
   MetaNetX MNXR96942

19. 3-hydroxyacyl-CoA dehydratase (3-hydroxyoctadecanoyl-CoA) (ECOAH8), EC 4.2.1.134, 4.2.1.17
   (S)-3-Hydroxyoctadecanoyl-CoA ⇌ H2O + Trans-Octadec-2-enoyl-CoA  (cytosol)
   Genes: k141_729_3
   MetaNetX MNXR97893

20. 3-hydroxyacyl-CoA dehydratase (3-hydroxybutanoyl-CoA) (ECOAH1), EC 4.2.1.150, 4.2.1.17, 4.2.1.55
   (S)-3-Hydroxybutanoyl-CoA ⇌ Crotonoyl-CoA + H2O  (cytosol)
   Genes: k141_729_3
   Rhea 26558, 26559; KEGG R03026; MetaNetX MNXR97883

21. Acyl-CoA dehydrogenase (butanoyl-CoA) (ACOAD1fr)
   Crotonoyl-CoA + FADH2 → Butanoyl-CoA + FAD  (cytosol)
   Genes: k141_1350_1 or k141_530_5 or k141_530_6

22. Acetyl-CoA C-acyltransferase (butanoyl-CoA) (r) (ACACT2r), EC 2.3.1.16, 2.3.1.9
   Acetyl-CoA + Butanoyl-CoA ⇌ 3-Oxohexanoyl-CoA + CoA  (cytosol)
   Rhea 31111, 31112; KEGG R01177; MetaNetX MNXR95196

23. Acyl-CoA dehydrogenase (butanoyl-CoA) (ACOAD1f), EC 1.3.3.6, 1.3.8.1, 1.3.8.7, 1.3.99.-, 1.3.99.3
   Butanoyl-CoA + FAD → Crotonoyl-CoA + FADH2  (cytosol)
   Genes: k141_1350_1
   Rhea 24004, 24005; KEGG R01175; MetaNetX MNXR95302

24. 3-hydroxyacyl-CoA dehydrogenase (acetoacetyl-CoA) (HACD1i), EC 1.1.1.35
   (S)-3-Hydroxybutanoyl-CoA + NAD+ → Acetoacetyl-CoA + H+ + NADH  (cytosol)
   Genes: k141_1559_2
   Rhea 30799, 30800; KEGG R01975; MetaNetX MNXR100541

25. 3-hydroxyacyl-CoA dehydrogenase (3-oxohexanoyl-CoA) (HACD2i), EC 1.1.1.211, 1.1.1.35
   (S)-3-Hydroxyhexanoyl-CoA + NAD+ → 3-Oxohexanoyl-CoA + H+ + NADH  (cytosol)
   Genes: k141_1559_2
   Rhea 31143, 31144; KEGG R04748; MetaNetX MNXR100543

26. 3-hydroxyacyl-CoA dehydrogenase (3-oxooctanoyl-CoA) (HACD3i), EC 1.1.1.211, 1.1.1.35
   (S)-3-Hydroxyoctanoyl-CoA + NAD+ → 3-Oxooctanoyl-CoA + H+ + NADH  (cytosol)
   Genes: k141_1559_2
   Rhea 31195, 31196; KEGG R04745; MetaNetX MNXR100544

27. 3-hydroxyacyl-CoA dehydrogenase (3-oxodecanoyl-CoA) (HACD4i), EC 1.1.1.211, 1.1.1.35
   (S)-3-Hydroxydecanoyl-CoA + NAD+ → 3-Oxodecanoyl-CoA + H+ + NADH  (cytosol)
   Genes: k141_1559_2
   Rhea 31187, 31188; KEGG R04743; MetaNetX MNXR100545

28. 3-hydroxyacyl-CoA dehydrogenase (3-oxododecanoyl-CoA) (HACD5i), EC 1.1.1.211, 1.1.1.35
   (S)-3-Hydroxydodecanoyl-CoA + NAD+ → 3-Oxododecanoyl-CoA + H+ + NADH  (cytosol)
   Genes: k141_1559_2
   Rhea 31179, 31180; KEGG R04741; MetaNetX MNXR100546

29. 3-hydroxyacyl-CoA dehydrogenase (3-oxotetradecanoyl-CoA) (HACD6i), EC 1.1.1.211, 1.1.1.35
   (S)-3-Hydroxytetradecanoyl-CoA + NAD+ → 3-Oxotetradecanoyl-CoA + H+ + NADH  (cytosol)
   Genes: k141_1559_2
   Rhea 31167, 31168; KEGG R04739; MetaNetX MNXR100547

30. Acetyl-CoA C-acyltransferase (3-oxovaleryl-CoA) (VCACT)
   Acetyl-CoA + Propanoyl-CoA ⇌ 3-Ocopentanoyl-CoA + CoA  (cytosol)
   MetaNetX MNXR105195

31. 3-hydroxyacyl-CoA dehydrogenase (3-hydroxyacyl-CoA dehydrogenase (3-oxovaleryl-CoA)) (HVCD)
   3-Ocopentanoyl-CoA + H+ + NADH ⇌ 3-Hydroxypentoyl-CoA + NAD+  (cytosol)
   Genes: k141_1559_2
   MetaNetX MNXR100745

32. 3-hydroxyacyl-CoA dehydratase (3-hydroxypentanoyl-CoA) (VECOAH)
   3-Hydroxypentoyl-CoA ⇌ H2O + Pent-2-enoyl-CoA  (cytosol)
   Genes: k141_729_3
   MetaNetX MNXR105198

33. 3-hydroxyacyl-CoA dehydrogenase (3-oxohexadecanoyl-CoA) (HACD7), EC 1.1.1.211, 1.1.1.35
   3-Oxohexadecanoyl-CoA + H+ + NADH ⇌ (S)-3-Hydroxyhexadecanoyl-CoA + NAD+  (cytosol)
   Rhea 31159, 31160; KEGG R04737; MetaNetX MNXR100548

34. 3-hydroxyacyl-CoA dehydrogenase (3-oxohexadecanoyl-CoA) (HACD7i), EC 1.1.1.211, 1.1.1.35
   (S)-3-Hydroxyhexadecanoyl-CoA + NAD+ → 3-Oxohexadecanoyl-CoA + H+ + NADH  (cytosol)
   Genes: k141_1559_2
   Rhea 31159, 31160; KEGG R04737; MetaNetX MNXR100548

35. 3-hydroxyacyl-CoA dehydrogenase (3-oxooctadecanoyl-CoA), peroxisomal (HACD8), EC 1.1.1.35
   3-Oxooctadecanoyl-CoA + H+ + NADH ⇌ (S)-3-Hydroxyoctadecanoyl-CoA + NAD+  (cytosol)
   MetaNetX MNXR100549

36. 3-hydroxyacyl-CoA dehydrogenase (3-oxooctadecanoyl-CoA) (HACD8i), EC 1.1.1.35
   (S)-3-Hydroxyoctadecanoyl-CoA + NAD+ → 3-Oxooctadecanoyl-CoA + H+ + NADH  (cytosol)
   Genes: k141_729_3
   MetaNetX MNXR100549

Genes: k141_1154_2, k141_1154_3, k141_891_7, k141_981_14, k141_894_7, k141_1420_5, k141_282_1, k141_891_9, k141_1350_1, k141_530_5, k141_530_6, k141_729_3, k141_1559_2, k141_609_11, k141_1586_5